AGORA2 Pseudomonas aeruginosa AH16: Glycine, serine, alanine, and threonine metabolism
Organism: Pseudomonas aeruginosa AH16
27 reactions and 65 genes.
Reactions are grouped by the subsystem they have in other AGORA2 strains.

1. aspartate kinase, irreversible (ASPKi)
   L-aspartate + ATP → 4-Phospho-L-aspartate + ADP  (cytoplasm)
   Genes: 1208103.3.875.peg

2. aspartate-semialdehyde dehydrogenase (ASAD), EC 1.2.1.11
   L-Aspartate 4-semialdehyde + Nicotinamide adenine dinucleotide phosphate + hydrogenphosphate ⇌ 4-Phospho-L-aspartate + proton + Nicotinamide adenine dinucleotide phosphate - reduced  (cytoplasm)
   Genes: 1208103.3.3912_2.peg or 1208103.3.5661_2.peg

3. Choline sulfate sulfohydrolase (CHOLSH), EC 3.1.6.6
   Choline sulfate + Water → Choline + proton + sulfate  (cytoplasm)
   Genes: WP_016852307.1 or B223_RS0108820

4. choline dehydrogenase (CHOLD), EC 1.1.1.-, 1.1.1.1
   Choline + Nicotinamide adenine dinucleotide → betaine aldehyde + proton + Nicotinamide adenine dinucleotide - reduced  (cytoplasm)
   Genes: WP_015649841.1 or WP_003117468.1 or B223_RS0117375 or WP_016852237.1 or WP_003101834.1 or B223_RS0129020 or WP_016852901.1 or B223_RS0130680 or B223_RS0117655 or B223_RS0127095 or WP_003113628.1 or WP_003101300.1 or B223_RS0101440 or WP_016852837.1 or B223_RS0126955 or B223_RS0131310

5. betaine-aldehyde dehydrogenase (BETALDHx), EC 1.2.1.8
   betaine aldehyde + Water + Nicotinamide adenine dinucleotide → glycine betaine + 2 proton + Nicotinamide adenine dinucleotide - reduced  (cytoplasm)
   Genes: B223_RS0117380

6. betaine-aldehyde dehydrogenase (BETALDHy), EC 1.2.1.8
   betaine aldehyde + Water + Nicotinamide adenine dinucleotide phosphate → glycine betaine + 2 proton + Nicotinamide adenine dinucleotide phosphate - reduced  (cytoplasm)
   Genes: B223_RS0117380

7. Creatine amidinohydrolase (CREADNH)
   creatine + Water ⇌ Sarcosine + Urea  (cytoplasm)
   Genes: B223_RS0107545

8. sarcosine oxidase (SARCOX), EC 1.5.3.1
   Water + O2 + Sarcosine → formaldehyde + Glycine + Hydrogen peroxide  (cytoplasm)
   Genes: B223_RS0117600 and B223_RS0117610

9. glycine-cleavage complex (GCCa), EC 1.4.4.2
   Glycine + proton + Lipoylprotein → S-Aminomethyldihydrolipoylprotein + Carbon dioxide  (cytoplasm)
   Genes: B223_RS0101575 or B223_RS0125120 or WP_016852215.1

10. glycine cleavage complex (GCCb), EC 2.1.2.10
   S-Aminomethyldihydrolipoylprotein + 5,6,7,8-Tetrahydrofolate → Dihydrolipolprotein + 5,10-Methylenetetrahydrofolate + Ammonium  (cytoplasm)
   Genes: ((B223_RS0101585 or B223_RS0125105) and (B223_RS0101580 or B223_RS0125125)) or WP_016851912.1 or B223_RS0104125

11. glycine-cleavage complex (GCCc), EC 1.8.1.4
   Dihydrolipolprotein + Nicotinamide adenine dinucleotide → proton + Lipoylprotein + Nicotinamide adenine dinucleotide - reduced  (cytoplasm)
   Genes: WP_003101580.1 or B223_RS0118090 or ((B223_RS0101580 or B223_RS0125125) and (B223_RS0125120 or B223_RS0101575)) or unknown genes and (B223_RS0101580 or B223_RS0125125))

12. Glycine Hydroxymethyltransferase, Reversible (GHMT2r), EC 2.1.2.1
   L-serine + 5,6,7,8-Tetrahydrofolate ⇌ Glycine + Water + 5,10-Methylenetetrahydrofolate  (cytoplasm)
   Genes: 1208103.3.3018.peg or 1208103.3.3496.peg or 1208103.3.4993.peg

13. Threonine Aldolase (THRAr), EC 4.1.2.5
   L-threonine ⇌ Acetaldehyde + Glycine  (cytoplasm)
   Genes: 1208103.3.3494.peg or 1208103.3.877.peg

14. pro-D[c]:oxygen oxidoreductase (deaminating) (D_PROHOX), EC 1.4.3.3
   O2 + D-proline → 1-pyrroline-2-carboxylate + Hydrogen peroxide + proton  (cytoplasm)
   Genes: WP_016851857.1 or B223_RS0107210

15. glycerate dehydrogenase (GLYD), EC 1.1.1.29
   proton + 3-hydroxypyruvate + Nicotinamide adenine dinucleotide - reduced ⇌ D-glycerate + Nicotinamide adenine dinucleotide  (cytoplasm)
   Genes: B223_RS0122560 or B223_RS0122560 or B223_RS0121515 or WP_016852142.1 or B223_RS0122560

16. Glycerate dehydrogenase (NADP) (GLYDy), EC 1.1.1.79, 1.1.1.81
   proton + 3-hydroxypyruvate + Nicotinamide adenine dinucleotide phosphate - reduced ⇌ D-glycerate + Nicotinamide adenine dinucleotide phosphate  (cytoplasm)
   Genes: B223_RS0122560 or B223_RS0122560

17. homoserine dehydrogenase (NADH) (HSDx), EC 1.1.1.3
   L-homoserine + Nicotinamide adenine dinucleotide ⇌ L-Aspartate 4-semialdehyde + proton + Nicotinamide adenine dinucleotide - reduced  (cytoplasm)
   Genes: 1208103.3.1309.peg

18. homoserine dehydrogenase (NADPH) (HSDy), EC 1.1.1.3
   L-homoserine + Nicotinamide adenine dinucleotide phosphate ⇌ L-Aspartate 4-semialdehyde + proton + Nicotinamide adenine dinucleotide phosphate - reduced  (cytoplasm)
   Genes: 1208103.3.1309.peg

19. homoserine kinase (HSK), EC 2.7.1.39
   ATP + L-homoserine → ADP + proton + O-phosphonato-L-homoserine(2-)  (cytoplasm)
   Genes: 1208103.3.1645_6.peg

20. Threonine Synthase (THRS), EC 4.2.3.1
   Water + O-phosphonato-L-homoserine(2-) → hydrogenphosphate + L-threonine  (cytoplasm)
   Genes: 1208103.3.1308.peg

21. L-Threonine Deaminase (THRD_L), EC 4.3.1.19
   L-threonine → 2-Oxobutanoate + Ammonium  (cytoplasm)
   Genes: 1208103.3.2386_3.peg or 1208103.3.4345_2.peg

22. O-carbamoyl-L-serine ammonia-lyase (decarboxylating; pyruvate-forming) (OCSERAL)
   Water + proton + O-Carbamoyl-L-serine ⇌ Carbon dioxide + 2 Ammonium + Pyruvate  (cytoplasm)
   Genes: WP_003106759.1

23. 3-Phospho-D-glycerateNAD+ 2-oxidoreductase (PGCDr), EC 1.1.1.95
   3-Phospho-D-glycerate + Nicotinamide adenine dinucleotide ⇌ 3-phosphonatooxypyruvate(3-) + proton + Nicotinamide adenine dinucleotide - reduced  (cytoplasm)
   Genes: 1208103.3.4254.peg

24. Phosphoserine Transaminase (PSERT), EC 2.6.1.52
   3-phosphonatooxypyruvate(3-) + L-glutamate → 2-Oxoglutarate + O-Phospho-L-serine  (cytoplasm)
   Genes: 1208103.3.5027_2.peg

25. Phosphoserine Phosphatase (L-Serine) (PSP_L), EC 3.1.3.3
   Water + O-Phospho-L-serine → hydrogenphosphate + L-serine  (cytoplasm)
   Genes: 1208103.3.1698_4.peg or 1208103.3.2391_4.peg or 1208103.3.2831_4.peg or 1208103.3.3687_4.peg or 1208103.3.399_4.peg or 1208103.3.44_4.peg or 1208103.3.5390_4.peg

26. L-Serine hydro-lyase (adding homocysteine) (CYSTS2)
   Hydrogen sulfide + L-serine → L-cysteine + Water  (cytoplasm)
   Genes: B223_RS0103655 or WP_003459266.1

27. d_Serine deaminase (SERD_D), EC 4.3.1.18
   D-serine → Ammonium + Pyruvate  (cytoplasm)
   Genes: B223_RS0124015 or WP_016852604.1

Genes: 1208103.3.3912_2.peg, 1208103.3.5661_2.peg, 1208103.3.875.peg, B223_RS0117380, WP_015649841.1, WP_003117468.1, B223_RS0117375, WP_016852237.1, WP_003101834.1, B223_RS0129020, WP_016852901.1, B223_RS0130680, B223_RS0117655, B223_RS0127095, WP_003113628.1, WP_003101300.1, B223_RS0101440, WP_016852837.1, B223_RS0126955, B223_RS0131310, WP_016852307.1, B223_RS0108820, B223_RS0107545, B223_RS0103655, WP_003459266.1, WP_016851857.1, B223_RS0107210, B223_RS0101575, B223_RS0125120, WP_016852215.1, B223_RS0101585, B223_RS0125105, B223_RS0101580, B223_RS0125125, WP_016851912.1, B223_RS0104125, WP_003101580.1, B223_RS0118090, 1208103.3.3018.peg, 1208103.3.3496.peg, 1208103.3.4993.peg, B223_RS0122560, B223_RS0121515, WP_016852142.1, 1208103.3.1309.peg, 1208103.3.1645_6.peg, WP_003106759.1, 1208103.3.4254.peg, 1208103.3.5027_2.peg, 1208103.3.1698_4.peg, 1208103.3.2391_4.peg, 1208103.3.2831_4.peg, 1208103.3.3687_4.peg, 1208103.3.399_4.peg, 1208103.3.44_4.peg, 1208103.3.5390_4.peg, B223_RS0117600, B223_RS0117610, B223_RS0124015, WP_016852604.1, 1208103.3.3494.peg, 1208103.3.877.peg, 1208103.3.2386_3.peg, 1208103.3.4345_2.peg, 1208103.3.1308.peg